D-Glutamine and D-glutamate metabolism in Secundilactobacillus paracollinoides
Subsystem of Lactobacillus paracollinoides strain TMW 1.1994 (Tjmoutinho/Lactobacillus), a genome-scale metabolic model of Secundilactobacillus paracollinoides. It holds 4 reactions and 5 genes.
The model file names no subsystems; reactions are grouped by the subsystem or pathway that their identifiers have in BiGG, VMH, KEGG or MetaCyc, so a group may be only a fragment of its pathway.

- L-Glutamate <-> D-Glutamate in the cytosol. glutamate racemase (EC 5.1.1.3), encoded by (240427_._20_._peg_._1621 or 240427_._20_._peg_._2739) or 240427_._20_._peg_._2099.
- D-Glutamate <-> H2O + 5-Oxo-D-proline in the cytosol. D-glutamate hydro-lyase (cyclizing; 5-oxo-D-proline-forming) (EC 4.2.1.48), encoded by 240427_._20_._peg_._2405.
- ATP + D-Glutamate + UDP-N-acetylmuramoyl-L-alanine -> ADP + Phosphate + H+ + UDP-N-acetylmuramoyl-L-alanyl-D-glutamate in the cytosol. UDP-N-acetylmuramoyl-L-alanine:D-glutamate ligase(ADP-forming) (EC 6.3.2.9), encoded by 240427_._20_._peg_._905.
- ATP + L-Alanine + UDP-MurNAc -> ADP + Phosphate + H+ + UDP-N-acetylmuramoyl-L-alanine in the cytosol. UDP-N-acetylmuramate:L-alanine ligase (ADP-forming) (EC 6.3.2.8), no gene assigned.

Genes: 240427_._20_._peg_._2405, 240427_._20_._peg_._905, 240427_._20_._peg_._1621, 240427_._20_._peg_._2739, 240427_._20_._peg_._2099